Glutathione metabolism in Ureaplasma urealyticum serovar 11 str ATCC 33695
Subsystem of AGORA2 Ureaplasma urealyticum serovar 11 str ATCC 33695, a genome-scale metabolic model of Ureaplasma urealyticum serovar 11 str ATCC 33695, version 2.01. It holds 3 reactions and 4 genes.

1. Alanyl Aminopeptidase (Cys-Gly) (AMPTASECG), EC 3.4.11.1, 3.4.11.2, 3.4.11.23, 3.4.13.-, 3.4.13.18
   L-cysteinylglycine + H2O => L-cysteine + Glycine  (cytosol)
   Genes: UUR11_RS03125 or UUR11_RS00910 or UUR11_RS01085
   Rhea 28786; KEGG R00899; MetaNetX MNXR95828

2. Glutathione: 15-HPETE oxidoreductase (GOR)
   15(S)-HPETE(1-) + 2 Reduced glutathione <=> Oxidized glutathione + H2O + (15S)-15-Hydroxy-5,8,11-cis-13-trans-eicosatetraenoate  (cytosol)
   Genes: WP_004025630.1

3. Glutathione Peroxidase (GTHP), EC 1.11.1.9
   2 Reduced glutathione + Hydrogen peroxide => Oxidized glutathione + 2 H2O  (cytosol)
   Genes: WP_004025630.1 or WP_004025630.1
   MetaNetX MNXR2828